GCA_030284685.1 (dienerlab/2026_strain_course): 1,2-dichloroethane degradation
Organism: an organism or community that the file does not name
3 reactions and 1 gene.

1. Acetaldehyde:NADP+ oxidoreductase (rxn00507_c0), EC 1.2.1.5
   H2O + NADP + Acetaldehyde => 2 H+ + NADPH + Acetate  (cytosol)
   KEGG R00711; MetaNetX MNXR95750

2. 6-Oxohexanoate:NADP oxidoreductase (rxn03455_c0), EC 1.2.1.63
   H2O + NADP + 6-Oxohexanoate <=> 2 H+ + NADPH + Adipate  (cytosol)
   KEGG R05099; MetaNetX MNXR109317

3. Chloroacetaldehyde:NAD+ oxidoreductase (rxn03598_c0), EC 1.2.1.3
   H2O + NAD + 2-Chloroethanal <=> 2 H+ + NADH + Chloroacetic acid  (cytosol)
   Genes: JASUZV010000009_1_120
   KEGG R05286; MetaNetX MNXR109457